One subsystem of Path2Models BMID000000142538, a genome-scale metabolic model of Oligotropha carboxidovorans (strain OM4): 19 reactions and 19 genes.
The model assigns no subsystems; reactions are grouped by the KEGG pathway of their KEGG reaction, so a group may be only a fragment of its pathway. Arrows are two-way because the pipeline did not curate directions.

reaction | equation | compartment | EC | gene rule | PMID
alpha-D-Glucose 6-phosphate ketol-isomerase | beta-D-fructofuranose 6-phosphate(2-) <=> alpha-D-glucose 6-phosphate(2-) | intracellular | 5.3.1.9 | OCA4_c28930 | -
alpha-D-Glucose 1-phosphate 1,6-phosphomutase | alpha-D-glucose 6-phosphate(2-) <=> alpha-D-glucose 1-phosphate(2-) | intracellular | 5.4.2.10, 5.4.2.2, 5.4.2.5, 5.4.2.6, 5.4.2.8 | OCA4_c05800 | -
UTP:alpha-D-glucose-1-phosphate uridylyltransferase | H(+) + diphosphate(3-) + UDP-D-glucose(2-) <=> H(+) + UTP (3-) + alpha-D-glucose 1-phosphate(2-) | intracellular | 2.7.7.9 | OCA4_c29700 | -
UDP-glucose glucophosphohydrolase | H2O + UDP-D-glucose(2-) <=> 2 H(+) + UMP(2-) + alpha-D-glucose 1-phosphate(2-) | intracellular | 3.6.1.45, 3.6.1.8, 3.6.1.9 | OCA4_c19250 | -
CTP:alpha-D-glucose-1-phosphate cytidylyltransferase | H(+) + diphosphate(3-) + CDP-D-glucose(2-) <=> H(+) + CTP(3-) + alpha-D-glucose 1-phosphate(2-) | intracellular | 2.7.7.33 | OCA4_c32750 | -
1,4-alpha-D-Glucan:orthophosphate alpha-D-glucosyltransferase | linear maltodextrin + alpha-D-glucose 1-phosphate(2-) <=> starch + phosphate | intracellular | 2.4.1.1 | OCA4_c00790 | -
1,4-alpha-D-Glucan:1,4-alpha-D-glucan 6-alpha-D-(1,4-alpha-D-glucano)-transferase | linear maltodextrin <=> starch | intracellular | 2.4.1.18 | OCA4_c10320 | -
1,4-alpha-D-Glucan glucanohydrolase | starch <=> starch + H2O | intracellular | 3.2.1.1 | OCA4_c10330 | -
R09995 | alpha,alpha-trehalose <=> starch | intracellular | - | OCA4_c10290 or OCA4_c10300 or OCA4_c10310 | -
ATP:alpha-D-glucose 6-phosphotransferase | H(+) + alpha-D-glucose 6-phosphate(2-) + ADP <=> ATP + alpha-D-glucose | intracellular | 2.7.1.1, 2.7.1.2 | OCA4_c26220 | -
maltose glucohydrolase | maltose + H2O <=> 2 alpha-D-glucose | intracellular | 3.2.1.20 | OCA4_c10350 | -
alpha-D-Glucose 6-phosphate phosphohydrolase | H2O + alpha-D-glucose 6-phosphate(2-) <=> phosphate + alpha-D-glucose | intracellular | 3.1.3.9 | OCA4_c26220 | -
UDPglucose:D-glucose-6-phosphate 1-alpha-D-glucosyltransferase | H(+) + UDP + alpha,alpha-trehalose 6-phosphate(2-) <=> alpha-D-glucose 6-phosphate(2-) + UDP-D-glucose(2-) | intracellular | 2.4.1.15 | OCA4_c32780 | -
UDP-glucose:NAD+ 6-oxidoreductase | H2O + UDP-D-glucose(2-) + 2 NAD(+) <=> 3 H(+) + 2 NADH(2-) + UDP-alpha-D-glucuronate(3-) | intracellular | 1.1.1.22 | OCA4_c05760 or OCA4_c19060 | -
UDP-glucuronate 4-epimerase | UDP-alpha-D-galacturonate <=> UDP-alpha-D-glucuronate(3-) | intracellular | 5.1.3.6 | OCA4_c26380 | -
Trehalose-6-phosphate phosphohydrolase | H2O + alpha,alpha-trehalose 6-phosphate(2-) <=> alpha,alpha-trehalose + phosphate | intracellular | 3.1.3.12 | OCA4_c32790 | -
Maltose alpha-D-glucosylmutase | alpha,alpha-trehalose <=> maltose | intracellular | 5.4.99.16, 5.4.99.6 | OCA4_c10330 | -
1,4-alpha-D-Glucan:1,4-alpha-D-glucan 4-alpha-D-glycosyltransferase | maltose <=> D-glucopyranose + linear maltodextrin | intracellular | 2.4.1.25 | OCA4_c10350 | -
alpha-maltose 1-phosphate:(1->4)-alpha-D-glucan 4-alpha-D-maltosyltransferase | linear maltodextrin + phosphate <=> alpha-maltose 1-phosphate + linear maltodextrin | intracellular | 2.4.99.16 | OCA4_c10340 | -

Genes: OCA4_c28930, OCA4_c05800, OCA4_c26220, OCA4_c29700, OCA4_c05760, OCA4_c19060, OCA4_c19250, OCA4_c32750, OCA4_c26380, OCA4_c32780, OCA4_c10320, OCA4_c32790, OCA4_c10330, OCA4_c00790, OCA4_c10350, OCA4_c10340, OCA4_c10290, OCA4_c10300, OCA4_c10310

Subsystem: Starch and sucrose metabolism